Phenylalanine, tyrosine and tryptophan biosynthesis in an organism or community that the file does not name
Subsystem of iAN1128_hydrogen (SBGlab/PROMICON), a genome-scale metabolic model of an organism or community that the file does not name. It holds 18 reactions and 18 genes.
The model file names no subsystems; reactions are grouped by the subsystem or pathway that their identifiers have in BiGG, VMH, KEGG or MetaCyc, so a group may be only a fragment of its pathway.

reaction | equation | compartment | EC | gene rule | PMID
R00691: L-arogenate hydro-lyase (decarboxylating; L-phenylalanine-forming) | L-Arogenate + H -> L-Phenylalanine + CO2 + H2O | cytosol | - | RPA3695 | -
R01826: PhosphoenolpyruvateD-erythrose-4-phosphate | Phosphoenolpyruvate + D-Erythrose4-phosphate + H2O -> 2-Dehydro-3-deoxy-D-arabino-heptonate7-phosphate + Orthophosphate | cytosol | - | RPA0027 or RPA1984 | -
R03083: 2-Dehydro-3-deoxy-D-arabino-heptonate 7-phosphate phosphate-lyase | 2-Dehydro-3-deoxy-D-arabino-heptonate7-phosphate -> 3-Dehydroquinate + Orthophosphate | cytosol | - | RPA0503 or RPA4052 | -
R03084: 3-Dehydroquinate hydro-lyase | 3-Dehydroquinate -> 3-Dehydroshikimate + H2O | cytosol | - | RPA2437 | -
R02413: ShikimateNADP+ 5-oxidoreductase | NADP + Shikimate <-> NADPH + 3-Dehydroshikimate + H | cytosol | - | RPA4325 | -
R02412: ATPshikimate 3-phosphotransferase | ATP + Shikimate <-> ADP + Shikimate3-phosphate + H | cytosol | - | RPA0504 | -
R03460: Phosphoenolpyruvate3-phosphoshikimate | Phosphoenolpyruvate + Shikimate3-phosphate <-> 5-O-(1-Carboxyvinyl)-3-phosphoshikimate + Orthophosphate | cytosol | - | RPA0061 | -
R01714: 5-O-(1-Carboxyvinyl)-3-phosphoshikimate phosphate-lyase | 5-O-(1-Carboxyvinyl)-3-phosphoshikimate -> Chorismate + Orthophosphate | cytosol | - | RPA1201 | -
R01715: Chorismate pyruvatemutase | Chorismate -> Prephenate | cytosol | - | RPA4438 | -
R01728: PrephenateNAD+ oxidoreductase(decarboxylating) | NAD + Prephenate -> NADH + 3-(4-Hydroxyphenyl)pyruvate + CO2 | cytosol | - | RPA4440 | -
R01373: Prephenate hydro-lyase (decarboxylating) | Prephenate + H -> Phenylpyruvate + CO2 + H2O | cytosol | - | RPA3695 | -
R00986: Chorismate pyruvate-lyase (amino-accepting) | Chorismate + L-Glutamine -> Anthranilate + L-Glutamate + H + Pyruvate | cytosol | - | RPA4498 | -
R01073: N-(5-Phospho-D-ribosyl)anthranilatepyrophosphate | Anthranilate + 5-Phospho-alpha-D-ribose1-diphosphate -> Diphosphate + N-(5-Phospho-D-ribosyl)anthranilate | cytosol | - | RPA2890 | -
R03509: N-(5-Phospho-beta-D-ribosyl)anthranilate ketol-isomerase | N-(5-Phospho-D-ribosyl)anthranilate <-> 1-(2-Carboxyphenylamino)-1-deoxy-D-ribulose5-phosphate | cytosol | - | RPA0068 | -
R03508: 1-(2-Carboxyphenylamino)-1-deoxy-D-ribulose-5-phosphate | 1-(2-Carboxyphenylamino)-1-deoxy-D-ribulose5-phosphate + H -> Indoleglycerolphosphate + CO2 + H2O | cytosol | - | RPA2891 | -
R02340: (1S,2R)-1-C-(indol-3-yl)glycerol 3-phosphate D-glyceraldehyde-3-phosphate-lyase | Indoleglycerolphosphate <-> D-Glyceraldehyde3-phosphate + Indole | cytosol | - | RPA0069 and RPA0070 | -
R00674: L-Serine hydro-lyase (adding indoleglycerol-phosphate) | L-Serine + Indole -> L-Tryptophan + H2O | cytosol | - | RPA0069 and RPA0070 | -
R00985: Chorismate pyruvate-lyase (amino-accepting) | Chorismate + NH3 -> Anthranilate + H2O + H + Pyruvate | cytosol | - | RPA4498 | -

Genes: RPA3695, RPA0027, RPA1984, RPA4438, RPA0061, RPA0503, RPA4052, RPA1201, RPA4325, RPA0504, RPA0069, RPA0070, RPA2891, RPA2890, RPA0068, RPA4498, RPA4440, RPA2437